One subsystem of AGORA2 Bacillus cereus 03BB108, a genome-scale metabolic model of Bacillus cereus 03BB108, version 2.01: 38 reactions and 26 genes.

reaction | equation | compartment | EC | gene rule | PMID
S-Adenosyl-L-methionine:Anhalonidine O-methyltransferase | Anhalonidine + S-Adenosyl-L-methionine <=> S-Adenosyl-L-homocysteine + Anhalonine + H+ | cytosol | - | AK40_RS30785 or WP_000444380.1 | -
S-adenosyl-L-methionine:aklanonate O-methyltransferase | Aklanonic acid + S-Adenosyl-L-methionine <=> S-Adenosyl-L-homocysteine + Aklanonic acid methyl ester | cytosol | - | WP_000444380.1 or AK40_RS30785 | -
S-Adenosyl-L-methionine:zymosterol C-methyltransferase | S-Adenosyl-L-methionine + zymosterol <=> S-Adenosyl-L-homocysteine + Fecosterol + H+ | cytosol | - | WP_000679592.1 or AK40_RS08070 | -
S-Adenosyl-L-methionine: Cycloartenol Methyltransferase | S-Adenosyl-L-methionine + Cycloartenol <=> 24-Methylenecycloartanol + S-Adenosyl-L-homocysteine + H+ | cytosol | - | AK40_RS08070 or WP_000679592.1 | -
S-Adenosyl-L-methionine:D-cathine N-methyltransferase | S-Adenosyl-L-methionine + Cathine <=> S-Adenosyl-L-homocysteine + H+ + (+)-Pseudoephedrine | cytosol | - | AK40_RS30785 or WP_000444380.1 | -
S-adenosyl-L-methionine:4-demethylpremithramycinone O-methyltransferase | 4-Demethylpremithramycinone + S-Adenosyl-L-methionine <=> S-Adenosyl-L-homocysteine + H+ + Premithramycinone | cytosol | - | AK40_RS30785 or WP_000444380.1 | -
S-adenosyl-L-methionine:demethylspheroidene O-methyltransferase | S-Adenosyl-L-methionine + Hydroxyspirilloxanthin <=> S-Adenosyl-L-homocysteine + H+ + Spirilloxanthin | cytosol | - | WP_000444380.1 or AK40_RS30785 | -
S-adenosyl-L-methionine:demethylspheroidene O-methyltransferase | 3,4-Dehydrorhodopin + S-Adenosyl-L-methionine <=> S-Adenosyl-L-homocysteine + Anhydrorhodovibrin + H+ | cytosol | - | AK40_RS30785 or WP_000444380.1 | -
S-adenosyl-L-methionine:demethylspheroidene O-methyltransferase | S-Adenosyl-L-methionine + Demethylspheroidene <=> S-Adenosyl-L-homocysteine + H+ + Spheroidene | cytosol | - | WP_000444380.1 or AK40_RS30785 | -
S-adenosyl-L-methionine:demethylspheroidene O-methyltransferase | 3,4-Dihydrorhodovibrin + S-Adenosyl-L-methionine <=> S-Adenosyl-L-homocysteine + H+ + 3,4,3,4-Tetrahydrospirilloxanthin | cytosol | - | AK40_RS30785 or WP_000444380.1 | -
S-adenosyl-L-methionine:demethylspheroidene O-methyltransferase | S-Adenosyl-L-methionine + Rhodopin <=> 3,4-Dihydroanhydrorhodovibrin + S-Adenosyl-L-homocysteine + H+ | cytosol | - | WP_000444380.1 or AK40_RS30785 | -
S-Adenosyl-L-methionine: Floramultine O-methyltransferase | S-Adenosyl-L-methionine + Floramultine <=> S-Adenosyl-L-homocysteine + H+ + Kreysigine | cytosol | - | WP_000444380.1 or AK40_RS30785 | -
S-Adenosyl-L-methionine: 2-Hexaprenyl-6-methoxy-1,4-benzoquinone methyltransferase | 2-Hexaprenyl-6-methoxy-1,4-benzoquinone + S-Adenosyl-L-methionine <=> 2-Hexaprenyl-3-methyl-6-methoxy-1,4-benzoquinone + S-Adenosyl-L-homocysteine + H+ | cytosol | - | AK40_RS30785 or WP_000444380.1 | -
S-Adenosyl-L-methionine: 2-Hexaprenyl-6-hydroxyphenol methyltransferase | 2-Hexaprenyl-6-hydroxyphenol + S-Adenosyl-L-methionine <=> 2-Hexaprenyl-6-methoxyphenol + S-Adenosyl-L-homocysteine + H+ | cytosol | - | AK40_RS30785 or WP_000444380.1 | -
S-Adenosyl-L-methionine:Isoandrocymbine O-methyltransferase | S-Adenosyl-L-methionine + Isoandrocymbine <=> S-Adenosyl-L-homocysteine + H+ + O-Methylandrocymbine | cytosol | - | WP_000444380.1 or AK40_RS30785 | -
S-adenosyl-L-methionine:juvenile hormone III acid O-methyltransferase | S-Adenosyl-L-methionine + Juvenile hormone III acid <=> S-Adenosyl-L-homocysteine + Juvenile hormone III | cytosol | - | AK40_RS30785 or WP_000444380.1 | -
S-adenosyl-L-methionine:2-methyl-6-phytyl-1,4-benzoquinol C3-methyltransferase | 2-Methyl-6-phytylquinol + S-Adenosyl-L-methionine <=> 2,3-Dimethyl-5-phytylquinol + S-Adenosyl-L-homocysteine + H+ | cytosol | - | WP_000444380.1 or AK40_RS30785 | -
S-adenosyl-L-methionine:16-methoxy-2,3-dihydro-3-hydroxytabersonine N-methyltransferase | 16-Methoxy-2,3-dihydro-3-hydroxytabersonine + S-Adenosyl-L-methionine <=> S-Adenosyl-L-homocysteine + Deacetoxyvindoline + H+ | cytosol | - | AK40_RS04860 or WP_000851103.1 | -
S-Adenosyl-L-methionine:norephedrine N-methyltransferase | S-Adenosyl-L-methionine + Norephedrine <=> S-Adenosyl-L-homocysteine + Ephedrine + H+ | cytosol | - | WP_000444380.1 or AK40_RS30785 | -
S-adenosyl-L-methionine:nogalonic-acid O-methyltransferase | S-Adenosyl-L-methionine + Nogalonic acid <=> S-Adenosyl-L-homocysteine + Nogalonic acid methyl ester | cytosol | - | WP_000444380.1 or AK40_RS30785 | -
2,7-dihydroxy-4-methoxyisoflavanone hydro-lyase | 2,7-Dihydroxy-4-methoxyisoflavanone <=> Formononetin + H2O | cytosol | - | WP_000811328.1 | -
Deoxylimonate A-ring-lactonohydrolase | Deoxylimonate + H2O <=> Deoxylimononic acid D-ring-lactone + H+ | cytosol | - | AK40_RS06140 or AK40_RS20785 | -
Gamma-Coniceine reductase | gamma-Coniceine + NADPH <=> Coniine + NADP+ | cytosol | - | WP_000259550.1 | -
hydroxycinnamoyl-CoA:anthocyanidin 3,5-diglucoside 5-O-glucoside-6-O-hydroxycinnamoyltransferase | Caffeoyl-CoA + Pelargonidin 3,5-di-beta-D-glucoside <=> CoA + H+ + Pelargonidin 3-glucoside 5-caffeoylglucoside | cytosol | - | AK40_RS24905 | -
hydroxycinnamoyl-CoA:anthocyanidin 3,5-diglucoside 5-O-glucoside-6-O-hydroxycinnamoyltransferase | Caffeoyl-CoA + Delphinidin 3,5-diglucoside <=> CoA + Delphinidin 3-glucoside 5-caffoyl-glucoside + H+ | cytosol | - | AK40_RS24905 | -
hydroxycinnamoyl-CoA:anthocyanidin 3,5-diglucoside 5-O-glucoside-6-O-hydroxycinnamoyltransferase | 4-coumaroyl-CoA(4-) + Pelargonidin 3,5-di-beta-D-glucoside <=> Pelargonidin 3-O-beta-D-glucoside 5-O-(6-coumaroyl-beta-D-glucoside) + CoA | cytosol | - | AK40_RS24905 | -
hydroxycinnamoyl-CoA:anthocyanidin 3,5-diglucoside 5-O-glucoside-6-O-hydroxycinnamoyltransferase | 4-coumaroyl-CoA(4-) + Delphinidin 3,5-diglucoside <=> Delphinidin 3-O-beta-D-glucoside 5-O-(6-coumaroyl-beta-D-glucoside) + CoA | cytosol | - | AK40_RS24905 | -
hydroxycinnamoyl-CoA:anthocyanidin 3,5-diglucoside 5-O-glucoside-6-O-hydroxycinnamoyltransferase | Caffeoyl-CoA + Cyanin <=> Cyanidin 3-glucoside 5-caffeoylglucoside + CoA + H+ | cytosol | - | AK40_RS24905 | -
hydroxycinnamoyl-CoA:anthocyanidin 3,5-diglucoside 5-O-glucoside-6-O-hydroxycinnamoyltransferase | 4-coumaroyl-CoA(4-) + Cyanin <=> Cyanidin 3-O-beta-D-glucoside 5-O-(6-coumaroyl-beta-D-glucoside) + CoA | cytosol | - | AK40_RS24905 | -
2-hydroxy-2,3-dihydrogenistein hydro-lyase (genistein-forming) | 2-Hydroxy-2,3-dihydrogenistein <=> Genistein + H2O | cytosol | - | WP_000811328.1 | -
Kievitone-hydrate hydro-lyase | Kievitone hydrate <=> H2O + Kievitone | cytosol | - | AK40_RS14880 | -
4-Methylumbelliferyl-acetate acylhydrolase | 4-Methylumbelliferyl acetate + H2O <=> Acetate + H+ + Hymecromone | cytosol | - | WP_001220687.1 | -
(R)-mandelate:NAD+ 2-oxidoreductase | NAD+ + (R)-Mandelate <=> Benzoylformate + H+ + NADH | cytosol | - | AK40_RS15770 or WP_000414849.1 or WP_001290630.1 or AK40_RS08970 | -
(R)-(+)-Citronellal:NAD+ Oxidoreductase | H2O + NAD+ + (R)-(+)-Citronellal <=> Citronellate + 2 H+ + NADH | cytosol | - | AK40_RS08970 or WP_001290630.1 or WP_000414849.1 or AK40_RS15770 | -
(S)-(-)-Citronellal:NAD+ Oxidoreductase | H2O + NAD+ + (S)-3,7-Dimethyloct-6-enal <=> Citronellate + 2 H+ + NADH | cytosol | - | AK40_RS08970 or WP_000414849.1 or AK40_RS15770 or WP_001290630.1 | -
2,7,4-trihydroxyisoflavanone hydro-lyase (daidzein-forming) | 2,7,4-Trihydroxyisoflavanone <=> Daidzein + H2O | cytosol | - | WP_000811328.1 | -
violaxanthin-neoxanthin isomerase (epoxide-opening) | Violaxanthin <=> Neoxanthin | cytosol | - | WP_001994835.1 or WP_000797126.1 or AK40_RS09330 or WP_002003395.1 or AK40_RS10315 or WP_001099558.1 or WP_001166473.1 or WP_000721032.1 or WP_000703113.1 | -
violaxanthin-neoxanthin isomerase (epoxide-opening) | 9-cis-Neoxanthin <=> 9-cis-Violaxanthin | cytosol | - | WP_002003395.1 or AK40_RS09330 or AK40_RS10315 or WP_000797126.1 or WP_000703113.1 or WP_000721032.1 or WP_001099558.1 or WP_001166473.1 or WP_001994835.1 | -

Genes: AK40_RS30785, WP_000444380.1, WP_000679592.1, AK40_RS08070, WP_000811328.1, AK40_RS06140, AK40_RS20785, WP_000259550.1, AK40_RS24905, AK40_RS14880, WP_001220687.1, AK40_RS04860, WP_000851103.1, AK40_RS15770, WP_000414849.1, WP_001290630.1, AK40_RS08970, WP_001994835.1, WP_000797126.1, AK40_RS09330, WP_002003395.1, AK40_RS10315, WP_001099558.1, WP_001166473.1, WP_000721032.1, WP_000703113.1

Subsystem: Flavonoid, isoflavonoid, and polyphenol metabolism